One subsystem of Bacillota_E_sp_3 (MetabioinfomicsLab/Sanguineti_2025_code), a genome-scale metabolic model of an organism or community that the file does not name: 3 reactions and 3 genes.

1. L-lysine carboxy-lyase (cadaverine-forming), EC 4.1.1.18
   H+ + L-Lysine → CO2 + Cadaverine  (cytosol)
   Genes: mca_mca_bin_173119_contig_53402_1814_51

2. N6-(L-1,3-Dicarboxypropyl)-L-lysine:NAD+ oxidoreductase, EC 1.5.1.9
   H2O + NAD + Saccharopine ⇌ H+ + NADH + L-Glutamate + 2-Aminoadipate 6-semialdehyde  (cytosol)
   Genes: mca_mca_bin_173119_contig_40410_2380_3222

3. (3S)-3,6-Diaminohexanoate 5,6-aminomutase, EC 5.4.3.3
   L-beta-Lysine ⇌ (3S,5S)-3,5-Diaminocaproate  (cytosol)
   Genes: mca_mca_bin_173119_contig_155132_769_56

Subsystem: seed.pwy48